GCF_022693625.1 (pascalaldo/bigg_models_data), a genome-scale metabolic model of an organism or community that the file does not name: subsystems with one or two reactions
The model file names no subsystems; reactions are grouped by the subsystem or pathway that their identifiers have in BiGG, VMH, KEGG or MetaCyc, so a group may be only a fragment of its pathway.

- H+ + L-Lactaldehyde + NADPH ⇌ 1,3-Propanediol + NADP+ in the cytosol. 1,3-propanediol dehydrogenase, encoded by CLOINNGCF_022693625_22725.
Subsystem: Alternate Carbon

- 2-Dehydropantoate ⇌ 3-Methyl-2-oxobutanoate + Formaldehyde in the cytosol. 2-dehydropantoate formaldehyde-lyase (3-methyl-2-oxobutanoate-forming) (EC 2.1.2.11, 4.1.2.12), no gene assigned.
- Beta-Alanine + ATP + (R)-Pantoate → AMP + H+ + (R)-Pantothenate + Diphosphate in the cytosol. Pantoate---beta-alanine ligase (EC 6.3.2.1), no gene assigned.
Subsystem: Pantothenate and CoA biosynthesis

- 4-Hydroxyphenylacetaldehyde + H2O + NAD+ ⇌ 4-Hydroxyphenylacetate + 2 H+ + NADH in the cytosol. Aldehyde dehydrogenase  4 hydroxyphenylacetaldehyde  NAD (EC 1.2.1.53), encoded by CLOINNGCF_022693625_11275.
Subsystem: Aromatic Acid Breakdown

- H2O + Salicin 6-phosphate ⇌ 2-(Hydroxymethyl)phenol + Beta D glucose 6 phosphate in the cytosol. Salicin 6-phosphate glucohydrolase, encoded by CLOINNGCF_022693625_00425.
- Glyceraldehyde 3-phosphate + NAD+ + Phosphate → 3-Phospho-D-glyceroyl phosphate + NADH + H+ in the cytosol. Glyceraldehyde-3-phosphate dehydrogenase, encoded by CLOINNGCF_022693625_05565.
Subsystem: Energy Production and Conversion

- R Acetoin + CoA + NAD+ → Acetaldehyde + Acetyl-CoA + H+ + NADH in the cytosol. Acetoin dehydrogenase, encoded by CLOINNGCF_022693625_05930 or CLOINNGCF_022693625_19035.
Subsystem: Alternate Carbon, Butanediol Metabolism

- 2-Aminoethylphosphonate + Pyruvate → Phosphonoacetaldehyde + L-Alanine + H+ in the cytosol. 2 aminoethylphosphonate pyruvate transaminase (EC 2.6.1.37), encoded by CLOINNGCF_022693625_03205.
- Phosphonoacetaldehyde + H2O → Acetaldehyde + Phosphate in the cytosol. Phosphonoacetaldehyde hydrolase (EC 3.11.1.1), encoded by CLOINNGCF_022693625_03205.
Subsystem: aminophosphonate metabolism

- 5-amino-1-(5-phospho-D-ribosyl)imidazole + H2O → 4-Amino-5-hydroxymethyl-2-methylpyrimidine + Glycolaldehyde + 0.5 O2 + Phosphate in the cytosol. 4 amino 5 hydroxymethyl 2 methylpyrimidine synthetase, encoded by CLOINNGCF_022693625_00840.
- Fe2+ + Protoporphyrin → 2 H+ + Protoheme in the cytosol. Heme B synthesis reaction (EC 4.99.1.1), no gene assigned.
Subsystem: Coenzymes and prosthetic groups

- 5-amino-1-(5-phospho-D-ribosyl)imidazole + ATP + CO2 + H2O → 5-amino-1-(5-phospho-D-ribosyl)imidazole-4-carboxylate + ADP + 2 H+ + Phosphate in the cytosol. Phosphoribosylaminoimidazole carboxylase  ATP dependent, encoded by CLOINNGCF_022693625_18745.
Subsystem: Purine metabolism (De novo)

- 5-amino-1-(5-phospho-D-ribosyl)imidazole + CO2 ⇌ 5-amino-1-(5-phospho-D-ribosyl)imidazole-4-carboxylate + H+ in the cytosol. Phosphoribosylaminoimidazole carboxylase (EC 4.1.1.21), encoded by CLOINNGCF_022693625_18745.
Subsystem: IMP Biosynthesis

- S-Adenosyl-L-methionine + 7 H+ + Uroporphyrinogen III → S-Adenosyl-L-homocysteine + Precorrin-1 in the cytosol. SAMU3, encoded by CLOINNGCF_022693625_21390.
- S-Adenosyl-L-methionine + Precorrin-1 → S-Adenosyl-L-homocysteine + Dihydrosirohydrochlorin + 8 H+ in the cytosol. ALMPC, encoded by CLOINNGCF_022693625_21390.
Subsystem: Vitamin B12 and protoheme metabolism

- ATP + H+ + Pantetheine 4'-phosphate → Dephospho-CoA + Diphosphate in the cytosol. ATP:pantetheine-4'-phosphate adenylyltransferase (EC 2.7.7.3), encoded by CLOINNGCF_022693625_21285.
Subsystem: Cofactor and Prosthetic Group Biosynthesis, Pantothenate and CoA Biosynthesis

- L-Arabinose + H+ + NADPH → L Arabinitol + NADP+ in the cytosol. Arabinose reductase (EC 1.1.1.2, 1.1.1.21), encoded by CLOINNGCF_022693625_17015.
Subsystem: Pentose and glucuronate interconversions

- ATP + Benzoate + CoA + 4 H+ → AMP + Benzoyl-CoA + Diphosphate in the cytosol. Benzoate CoA ligase (EC 6.2.1.25), no gene assigned.
- CoA + 4 H+ + O-Succinylbenzoyl-CoA ⇌ Benzoyl-CoA + Succinyl-CoA in the cytosol. Benzoylsuccinyl-CoA thiolase, no gene assigned.
Subsystem: Aromatic Compound degradation

- 2 Hydrogen peroxide → 2 H2O + O2 in the cytosol. Catalase (EC 1.11.1.21, 1.11.1.6), encoded by CLOINNGCF_022693625_19470.
- 2 H+ + 2 Superoxide anion → Hydrogen peroxide + O2 in the cytosol. Superoxide dismutase (EC 1.15.1.1), encoded by CLOINNGCF_022693625_05655.
Subsystem: ROS Detoxification

- Choline sulfate + H2O → Choline + H+ + Sulfate in the cytosol. CHOLINE-SULFATASE-RXN (EC 3.1.6.6), encoded by CLOINNGCF_022693625_15635.
- Putrescine + Pyruvate → 4-Aminobutanal + L-Alanine in the cytosol. Putrescine Transaminase  pyruvate, no gene assigned.
Subsystem: Alternate Carbon and Nitrogen source, Amines and Polyamines Metabolism

- Dihydroneopterin → 2 Amino 4 hydroxy 6 hydroxymethyl 7 8 dihydropteridine + Glycolaldehyde in the cytosol. Dihydroneopterin aldolase, no gene assigned.
- 2 Amino 4 hydroxy 6 hydroxymethyl 7 8 dihydropteridine + 4-Aminobenzoate → Dihydropteroate + H2O in the cytosol. Dihydropteroate synthase, no gene assigned.
Subsystem: Folate biosynthesis

- FADH2 + Menaquinone 8 → FAD + Menaquinol 8 in the cytosol. Menaquinone:FAD oxidoreductase, encoded by CLOINNGCF_022693625_14000.
Subsystem: Energy Metabolism

- Formaldehyde [cytosol] + H+ [periplasm] → Formaldehyde [periplasm] + H+ [cytosol]. Formaldehyde extrusion  pp, encoded by CLOINNGCF_022693625_23055.
Subsystem: Transport, solvent extrusion

- Flavin mononucleotide reduced C17H21N4O9P + O2 + Sulfoacetate → FMN C17H19N4O9P + Glyoxylate + H2O + H+ + Sulfite in the cytosol. FMN dependent monooxygenase  sulfoacetate, no gene assigned.
Subsystem: Phosphate and sulfur

- 2 Citrate + Iron (Fe3+) ⇌ Fe(III)dicitrate in the cytosol. Ferric dicitrate chelation, spontaneous (no gene).
- Iron (Fe3+) + Pyoverdine P putida specific ⇌ Ferrypyoverdine P putida KT2440 specific in the extracellular space. Ferripyoverdine complex formation  P putida KT2440 specific, spontaneous (no gene).
Subsystem: Iron uptake and metabolism

- FMN C17H19N4O9P + H+ + NADPH → Flavin mononucleotide reduced C17H21N4O9P + NADP+ in the cytosol. FMN reductase  NADPH dependent, encoded by CLOINNGCF_022693625_13775.
Subsystem: Membrane bioenergetics

- Farnesyl diphosphate + Isopentenyl diphosphate → Geranylgeranyl diphosphate + Diphosphate in the cytosol. Farnesyltranstransferase (EC 2.5.1.29), encoded by CLOINNGCF_022693625_02770.
Subsystem: Cholesterol metabolism

- D Galactosamine C6H13NO5 [periplasm] + Phosphoenolpyruvate [cytosol] → D Galactosamine 6 phosphate C6H14NO8P [cytosol] + Pyruvate [cytosol]. D Galactosamine transport via PEPPyr  periplasm, encoded by CLOINNGCF_022693625_01925 and CLOINNGCF_022693625_01930 and CLOINNGCF_022693625_05635.
- D Galactosamine 6 phosphate C6H14NO8P + H2O → Ammonium + D-Tagatose 6-phosphate in the cytosol. N Acetyl D Galactosamine 6 phosphate isomerase (EC 5.3.1.-), encoded by CLOINNGCF_022693625_01935.
Subsystem: Alternate Carbon source

- 4-Aminobutanoate [cytosol] + L-Glutamate [extracellular space] ⇌ 4-Aminobutanoate [extracellular space] + L-Glutamate [cytosol]. 4-aminobutyrate/glutamate antiport, encoded by CLOINNGCF_022693625_04825.
Subsystem: Putative Transporters

- ATP + (R)-Glycerate → 3-Phospho-D-glycerate + ADP + H+ in the cytosol. Glycerate kinase (EC 2.7.1.31), encoded by CLOINNGCF_022693625_00220 or CLOINNGCF_022693625_04160.
- Glyoxylate + H+ + NADH → Glycolate + NAD+ in the cytosol. Glycolate dehydrogenase (NAD) (EC 1.1.1.26, 1.1.1.29, 1.1.1.79), encoded by CLOINNGCF_022693625_02050.
Subsystem: Glyoxylate Metabolism

- Reduced glutathione + H2O → Cys Gly + L-Glutamate in the cytosol. Glutathione hydralase (periplasmic) (EC 3.4.19.13), encoded by CLOINNGCF_022693625_19765.
Subsystem: Glutathione metabolism

- 2 H+ + Hydroxylamine + NADH ⇌ H2O + NAD+ + Ammonium in the cytosol. Hydroxylamine reductase (EC 1.7.1.10, 1.7.99.1), encoded by CLOINNGCF_022693625_17945.
Subsystem: Nitrite metabolism

- (R)-3-Hydroxybutyryl-CoA ⇌ Crotonoyl-CoA + H2O in the cytosol. (3R)-3-Hydroxybutanoyl-CoA hydro-lyase (EC 4.2.1.55), encoded by CLOINNGCF_022693625_13990.
Subsystem: Glyoxylate and dicarboxylate metabolism

- Isocitrate + NAD+ ⇌ 2-Oxoglutarate + CO2 + NADH in the cytosol. Isocitrate dehydrogenase (NAD) (EC 1.1.1.286, 1.1.1.41), encoded by CLOINNGCF_022693625_08350.
Subsystem: Citrate cycle (TCA cycle)

- Geranylgeranyl diphosphate + 7 Isopentenyl diphosphate + H+ → 7 Diphosphate + Undecaprenyl diphosphate in the cytosol. IPDPUDCT, no gene assigned.
Subsystem: Polyprenyl Metabolism

- (S)-2-Aceto-2-hydroxybutanoate → (R)-3-Hydroxy-3-methyl-2-oxopentanoate in the cytosol. Ketol-acid reductoisomerase, encoded by CLOINNGCF_022693625_10125.
- (R)-3-Hydroxy-3-methyl-2-oxopentanoate + H+ + NADPH → (R)-2,3-Dihydroxy-3-methylpentanoate + NADP+ in the cytosol. Ketol-acid reductoisomerase, (R)-2,3-Dihydroxy-3-methylpentanoate forming, encoded by CLOINNGCF_022693625_10125.
Subsystem: Amino acid metabolism: Valine, Leucine and Isoleucine biosynthesis

- Acetyl-CoA + 22 H+ + 8 Malonyl CoA + 15 NADPH → 8 CO2 + 9 CoA + 7 H2O + 15 NADP+ + Octadecenoate (n-C18:1) in the cytosol. B-ketoacyl synthetase (n-C18:1), encoded by (CLOINNGCF_022693625_08650 and CLOINNGCF_022693625_08655 and CLOINNGCF_022693625_08660) or (CLOINNGCF_022693625_08645 and CLOINNGCF_022693625_08650 and CLOINNGCF_022693625_08655 and CLOINNGCF_022693625_08660).
Subsystem: Fatty acid synthesis

- Acetyl-CoA + 20 H+ + 7 Malonyl CoA + 14 NADPH → 7 CO2 + 8 CoA + 6 H2O + Hexadecanoate (n-C16:0) + 14 NADP+ in the cytosol. B-ketoacyl synthetase (palmitate, n-C16:0) (EC 2.3.1.41, 2.3.1.85), encoded by (CLOINNGCF_022693625_08650 and CLOINNGCF_022693625_08655 and CLOINNGCF_022693625_08660) or (CLOINNGCF_022693625_08645 and CLOINNGCF_022693625_08650 and CLOINNGCF_022693625_08655 and CLOINNGCF_022693625_08660).
Subsystem: Fatty acid elongation

- 2-C-methyl-D-erythritol 2,4-cyclodiphosphate + Reduced ferredoxin + H+ ⇌ Oxidized ferredoxin + 1-hydroxy-2-methyl-2-(E)-butenyl 4-diphosphate + H2O in the cytosol. MECDPDH4E, encoded by CLOINNGCF_022693625_02545.
Subsystem: Terpenoid backbone biosynthesis

- Dihydroxyacetone phosphate → Methylglyoxal + Phosphate in the cytosol. Methylglyoxal synthase (EC 4.2.3.3), spontaneous (no gene).
Subsystem: Methylglyoxal Metabolism

- D-Glucose 6-phosphate → 1D-myo-Inositol 1-phosphate in the cytosol. Myo Inositol 1 phosphate synthase (EC 5.5.1.4), no gene assigned.
Subsystem: Inositol phosphate metabolism

- CoA + Malonate semialdehyde + NAD+ → Acetyl-CoA + CO2 + NADH in the cytosol. Methylmalonate-semialdehyde dehydrogenase (malonic semialdehyde) (EC 1.2.1.18, 1.2.1.27), no gene assigned.
Subsystem: Inositol Metabolism

- Methanethiol + 3 H2O + 3 NADP+ ⇌ 4 H+ + Methanesulfonate + 3 NADPH in the cytosol. Metanesulfonate reductase  NADPH2 (EC 1.8.2.2), no gene assigned.
Subsystem: Sulfur metabolism

- 2 H+ + 5,10-Methylenetetrahydrofolate + NADPH → 5-Methyltetrahydrofolate + NADP+ in the cytosol. 5, 10 methylenetetrahydrofolate reductase NADPH (EC 1.5.1.20), encoded by CLOINNGCF_022693625_07530.
Subsystem: Cofactor biosynthesis: Folate biosynthesis

- L-Carnosine + H2O → Beta-Alanine + L-Histidine in the cytosol. Nalpha-(beta-alanyl)-L-histidine hydrolase IR, encoded by CLOINNGCF_022693625_09680.
Subsystem: beta-Alanine metabolism

- H+ + Ammonia ⇌ Ammonium in the cytosol. Ammomnium proton dissociation, spontaneous (no gene).
Subsystem: Other

- ATP + H2O → ADP + H+ + Phosphate in the cytosol. Nucleoside-triphosphatase (ATP) (EC 3.6.1.15, 3.6.1.3, 3.6.1.5, 3.6.1.8, 3.6.3.1, 3.6.3.10, 3.6.3.11, 3.6.3.12, 3.6.3.14, 3.6.3.15, 3.6.3.16, 3.6.3.17, 3.6.3.18, 3.6.3.19, 3.6.3.2, 3.6.3.20, 3.6.3.21, 3.6.3.22, 3.6.3.23, 3.6.3.24, 3.6.3.25, 3.6.3.26, 3.6.3.27, 3.6.3.28, 3.6.3.29, 3.6.3.3, 3.6.3.30, 3.6.3.31, 3.6.3.32, 3.6.3.33, 3.6.3.34, 3.6.3.35, 3.6.3.36, 3.6.3.37, 3.6.3.38, 3.6.3.39, 3.6.3.4, 3.6.3.40, 3.6.3.41, 3.6.3.42, 3.6.3.43, 3.6.3.44, 3.6.3.46, 3.6.3.47, 3.6.3.48, 3.6.3.49, 3.6.3.5, 3.6.3.50, 3.6.3.51, 3.6.3.52, 3.6.3.53, 3.6.3.54, 3.6.3.6, 3.6.3.7, 3.6.3.8, 3.6.3.9, 3.6.4.1, 3.6.4.10, 3.6.4.11, 3.6.4.12, 3.6.4.13, 3.6.4.2, 3.6.4.3, 3.6.4.4, 3.6.4.5, 3.6.4.6, 3.6.4.7, 3.6.4.8, 3.6.4.9), encoded by CLOINNGCF_022693625_16895.
- ATP + H2O → ADP + H+ + Phosphate in the cytosol. ATP maintenance requirement (EC 3.6.1.15, 3.6.1.3, 3.6.1.5), no gene assigned.
Subsystem: Biomass and maintenance functions

- 5 H+ + 3 NADPH + Nitrite → 2 H2O + 3 NADP+ + Ammonium in the cytosol. Nitrite Reductase (NADPH) (EC 1.7.1.4), encoded by CLOINNGCF_022693625_02635.
Subsystem: Nitrogen metabolism

- 2-Oxoglutarate + CoA + Oxidized ferredoxin → H+ + CO2 + Reduced ferredoxin + Succinyl-CoA in the cytosol. 2-oxoglutarate synthase (rev) (EC 1.2.7.3), encoded by CLOINNGCF_022693625_21625.
- ATP + Bicarbonate + Pyruvate → ADP + H+ + Oxaloacetate + Phosphate in the cytosol. Pyruvate carboxylase (EC 6.4.1.1), encoded by CLOINNGCF_022693625_13930 or CLOINNGCF_022693625_21965.
Subsystem: TCA cycle

- D-4'-Phosphopantothenate + CTP + L-Cysteine → N-((R)-4-Phosphopantothenoyl)-L-cysteine + CDP + H+ + Phosphate in the cytosol. Phosphopantothenate-cysteine ligase (EC 6.3.2.5), encoded by CLOINNGCF_022693625_08740.
Subsystem: Vitamins and Cofactor Biosynthesis

- D-4'-Phosphopantothenate + ATP + L-Cysteine → N-((R)-4-Phosphopantothenoyl)-L-cysteine + AMP + H+ + Diphosphate in the cytosol. 4'-Phosphopantothenate:L-cysteine ligase (EC 6.3.2.5), encoded by CLOINNGCF_022693625_08740.
Subsystem: CoA Biosynthesis

- Alpha-D-Ribose 5-phosphate + Uracil → H2O + Pseudouridine 5 phosphate in the cytosol. Pseudouridylate synthase, encoded by CLOINNGCF_022693625_13195.
Subsystem: Translation

- H2O + Raffinose → D-Fructose + Melibiose in the cytosol. Raffinose hydrolyzing enzyme (EC 3.2.1.26), encoded by CLOINNGCF_022693625_14205.
Subsystem: Raffinose Metabolism

- Pyruvate + L-Serine → L-Alanine + Hydroxypyruvate in the cytosol. Serine-pyruvate aminotransferase (EC 2.6.1.51), encoded by CLOINNGCF_022693625_11440.
Subsystem: Alanine, aspartate and glutamate metabolism

- H2O + Thiamin monophosphate → Phosphate + Thiamin in the cytosol. Thiamin phosphatase (EC 3.1.3.2), no gene assigned.
- H2O + Thiamin → 4-Amino-5-hydroxymethyl-2-methylpyrimidine + 4-Methyl-5-(2-hydroxyethyl)-thiazole + H+ in the cytosol. Thiaminase (EC 3.5.99.2), no gene assigned.
Subsystem: Thiamine metabolism

- 2-Oxoglutarate + L-Tryptophan ⇌ L-Glutamate + Indolepyruvate in the cytosol. Tryptophan transaminase (EC 2.6.1.27), encoded by CLOINNGCF_022693625_18135.
Subsystem: Tryptophan metabolism

- H2O + UDP-N-acetyl-D-glucosamine ⇌ N-Acetyl-D-mannosamine + H+ + UDP in the cytosol. UDP-N-acetyl-D-glucosamine 2-epimerase (Hydrolysis) (EC 3.2.1.183, 5.1.3.14, 5.1.3.7), encoded by CLOINNGCF_022693625_16995.
- UDP-N-acetyl-D-glucosamine ⇌ UDP-N-acetyl-D-galactosamine in the cytosol. UDP-N-acetylglucosamine 4-epimerase (EC 5.1.3.2, 5.1.3.7), encoded by CLOINNGCF_022693625_16995.
Subsystem: Aminosugar metabolism

- H+ + NADH + UDP-N-acetyl-3-O-(1-carboxyvinyl)-D-glucosamine → NAD+ + UDP-N-acetylmuramate in the cytosol. UAGHD, encoded by CLOINNGCF_022693625_23125.
Subsystem: Amino sugar and nucleotide sugar metabolism

- Zinc [extracellular space] → Zinc [cytosol]. Cation Diffusion Facilitator (Cdf) Tcdb:2.A.4.2.3, encoded by CLOINNGCF_022693625_04140 or CLOINNGCF_022693625_10050 or CLOINNGCF_022693625_10195.
Subsystem: Channel-type facilitator